Galactose metabolism in Klebsiella pneumoniae UHKPC26
Subsystem of AGORA2 Klebsiella pneumoniae UHKPC26, a genome-scale metabolic model of Klebsiella pneumoniae UHKPC26, version 2.01. It holds 15 reactions and 27 genes.
Reactions are grouped by the subsystem they have in other AGORA2 strains.

1. galactose-6-phosphate isomerase, EC 5.3.1.26
   6-Phospho-D-galactose ⇌ D-Tagatose 6-phosphate  (cytoplasm)
   Genes: WP_002888357.1 or HK34_RS10105

2. Galactitol-1-phosphate dehydrogenase, EC 1.1.1.251
   Galactitol 1-phosphate + NAD+ ⇌ H+ + NADH + D-Tagatose 6-phosphate  (cytoplasm)
   Genes: WP_002918123.1 or HK34_RS04310 or WP_002918123.1 or HK34_RS04310

3. galactonate dehydratase, EC 4.2.1.6
   D-Galactonate → 2-Dehydro-3-deoxy-D-galactonate + H2O  (cytoplasm)
   Genes: HK34_RS21900 or HK34_RS21900

4. 2-dehydro-3-deoxygalactonokinase, EC 2.7.1.58
   2-Dehydro-3-deoxy-D-galactonate + ATP → 2-Dehydro-3-deoxy-D-galactonate 6-phosphate + ADP + H+  (cytoplasm)
   Genes: HK34_RS21890 or HK34_RS23035

5. 2-dehydro-3-deoxy-6-phosphogalactonate aldolase, EC 4.1.2.21
   2-Dehydro-3-deoxy-D-galactonate 6-phosphate ⇌ Glyceraldehyde 3-phosphate + Pyruvate  (cytoplasm)
   Genes: HK34_RS21895 or HK34_RS23040 or HK34_RS04850

6. Tagatose-bisphosphate aldolase, EC 4.1.2.40
   D-Tagatose 1,6-biphosphate ⇌ Dihydroxyacetone phosphate + Glyceraldehyde 3-phosphate  (cytoplasm)
   Genes: HK34_RS06200

7. galactitol-1-phosphate:NAD+ oxidoreductase
   Galactitol 1-phosphate + NAD+ ⇌ L-Tagatose 6-phosphate + NADH  (cytoplasm)
   Genes: WP_002918123.1 or HK34_RS04310

8. 3-Ketolactose galactohydrolase
   3-Ketolactose + H2O ⇌ 3-Keto-beta-D-galactose + beta D-glucose  (cytoplasm)
   Genes: WP_002892001.1 or HK34_RS07575 or HK34_RS14525 or HK34_RS26640

9. b-galactosidase, EC 3.2.1.23
   H2O + Lactose → D-Galactose + D-glucose  (cytoplasm)
   Genes: HK34_RS26640 or HK34_RS14525 or HK34_RS07575 or WP_002892001.1 or WP_002892001.1 or HK34_RS07575 or HK34_RS14525 or HK34_RS26640

10. Galactokinase, EC 2.7.1.6
   ATP + D-Galactose → ADP + D-galactopyranose 1-phosphate + H+  (cytoplasm)
   Genes: HK34_RS25150 or WP_002895144.1

11. Galactose-1-Phosphate Uridylyltransferase, EC 2.7.7.10, 2.7.7.64
   D-galactopyranose 1-phosphate + H+ + UTP ⇌ Diphosphate + UDP-D-galactose(2-)  (cytoplasm)
   Genes: HK34_RS25155 or WP_002895147.1

12. UDPglucose 4-Epimerase, EC 5.1.3.2
   UDPglucose ⇌ UDP-D-galactose(2-)  (cytoplasm)
   Genes: HK34_RS25160 or WP_002895150.1

13. UDPglucose-Hexose-1-Phosphate Uridylyltransferase, EC 2.7.7.12
   D-galactopyranose 1-phosphate + UDPglucose ⇌ D-Glucose 1-phosphate + UDP-D-galactose(2-)  (cytoplasm)

14. UTP-Glucose-1-Phosphate Uridylyltransferase, EC 2.7.7.9
   D-Glucose 1-phosphate + H+ + UTP ⇌ Diphosphate + UDPglucose  (cytoplasm)
   Genes: WP_001055540.1 or WP_002910105.1 or HK34_RS14580 or HK34_RS23620

15. 1,4-Lactone hydroxyacylhydrolase
   1,4-Lactone + H2O ⇌ 4-Hydroxyacid + H+  (cytoplasm)
   Genes: WP_002910438.1 or WP_002889433.1

Genes: HK34_RS21890, HK34_RS23035, HK34_RS21895, HK34_RS23040, HK34_RS04850, WP_002888357.1, HK34_RS10105, HK34_RS21900, HK34_RS25150, WP_002895144.1, HK34_RS25155, WP_002895147.1, WP_001055540.1, WP_002910105.1, HK34_RS14580, HK34_RS23620, WP_002918123.1, HK34_RS04310, WP_002892001.1, HK34_RS07575, HK34_RS14525, HK34_RS26640, WP_002910438.1, WP_002889433.1, HK34_RS06200, HK34_RS25160, WP_002895150.1